methanofuran biosynthesis in Blautia wexlerae DSM 19850
Subsystem of . (ModelSEED/MicrobiomeNotebooks), a genome-scale metabolic model of Blautia wexlerae DSM 19850. It holds 6 reactions.
The model file names no subsystems; reactions are grouped by the subsystem or pathway that their identifiers have in BiGG, VMH, KEGG or MetaCyc, so a group may be only a fragment of its pathway.

1. rxn43971_c0, EC 4.2.3.153
   2 Glyceraldehyde3-phosphate -> (4-formyl-2-furyl)methyl phosphate + 2 H2O + Phosphate  (cytosol)

2. rxn47122_c0, EC 2.6.1.108
   L-Alanine + (4-formyl-2-furyl)methyl phosphate -> 2-methylamine-furan phosphate + Pyruvate  (cytosol)

3. rxn48557_c0, EC 2.7.4.31
   ATP + H+ + 2-methylamine-furan phosphate -> 5-(aminomethyl)-3-furanmethanol diphosphate + ADP  (cytosol)

4. rxn41725_c0, EC 2.5.1.131
   (2S)-2-azaniumyl-5-{[2-(4-hydroxyphenyl)ethyl]amino}-5-oxopentanoate + 5-(aminomethyl)-3-furanmethanol diphosphate -> PPi + H+ + (2S)-2-azaniumyl-5-{[2-(4-{[5-(azaniumylmethyl)furan-3-yl]methoxy}phenyl)ethyl]amino}-5-oxopentanoate  (cytosol)

5. rxn42902_c0
   (2S)-2-azaniumyl-5-{[2-(4-{[5-(azaniumylmethyl)furan-3-yl]methoxy}phenyl)ethyl]amino}-5-oxopentanoate + 2 L-Glutamate -> 2 H2O + methanofuran b  (cytosol)

6. rxn47516_c0, EC 6.3.4.24
   ATP + L-Glutamate + Tyramine -> (2S)-2-azaniumyl-5-{[2-(4-hydroxyphenyl)ethyl]amino}-5-oxopentanoate + ADP + Phosphate + H+  (cytosol)